AGORA2 Faecalibacterium prausnitzii SL3 3: Transport, extracellular (part 2 of 3)
Organism: Faecalibacterium prausnitzii SL3 3
480 reactions and 113 genes.

reaction | equation | compartment | EC | gene rule | PMID
DFDCYTDabc: Gemcitabine (2,2-difluorodeoxycytidine) Purine nucleoside ABC transporter | ATP [cytosol] + Gemcitabine [extracellular space] + H2O [cytosol] → ADP [cytosol] + Gemcitabine [cytosol] + H+ [cytosol] + phosphate [cytosol] | several | - | - | -
DFDURIte: 2,2-Difluorodeoxyuridine export | 2,2-Difluorodeoxyuridine [cytosol] → 2,2-Difluorodeoxyuridine [extracellular space] | several | - | - | -
DIGOXIN_GLCt: transport of D-Glucuronate Digoxin 16-Glucuronide | Digoxin 16-Glucuronide [extracellular space] → Digoxin 16-Glucuronide [cytosol] | several | - | 657322.3.2403_58.peg | -
DIGOXINte: beta-glucuronidase reaction product export Digoxin | Digoxin [cytosol] → Digoxin [extracellular space] | several | - | - | -
DLB_GLCt: transport of D-Glucuronate Deleobuvir Glucuronide | Deleobuvir Glucuronide [extracellular space] → Deleobuvir Glucuronide [cytosol] | several | - | 657322.3.2403_58.peg | -
DLBte: beta-glucuronidase reaction product export Deleobuvir | Deleobuvir [cytosol] → Deleobuvir [extracellular space] | several | - | - | -
DNPZ_5DESte: beta-glucuronidase reaction product export 5-O-Desmethyl Donepezil | 5-O-Desmethyl Donepezil [cytosol] → 5-O-Desmethyl Donepezil [extracellular space] | several | - | - | -
DNPZ_6DESte: beta-glucuronidase reaction product export 6-O-Desmethyldonepezil | 6-O-Desmethyldonepezil [cytosol] → 6-O-Desmethyldonepezil [extracellular space] | several | - | - | -
DNPZ_M11t: transport of D-Glucuronate Donepezil Metabolite M11 | Donepezil Metabolite M11 [extracellular space] → Donepezil Metabolite M11 [cytosol] | several | - | 657322.3.2403_58.peg | -
DNPZ_M12t: transport of D-Glucuronate Donepezil Metabolite M12 | Donepezil Metabolite M12 [extracellular space] → Donepezil Metabolite M12 [cytosol] | several | - | 657322.3.2403_58.peg | -
DNPZ_M13t: transport of D-Glucuronate Donepezil Metabolite M13 | Donepezil Metabolite M13 [extracellular space] → Donepezil Metabolite M13 [cytosol] | several | - | 657322.3.2403_58.peg | -
DNPZ_M14t: transport of D-Glucuronate Donepezil Metabolite M14 | Donepezil Metabolite M14 [extracellular space] → Donepezil Metabolite M14 [cytosol] | several | - | 657322.3.2403_58.peg | -
DNPZ_M9te: beta-glucuronidase reaction product export Donepezil Metabolite M9 | Donepezil Metabolite M9 [cytosol] → Donepezil Metabolite M9 [extracellular space] | several | - | - | -
DOH_ETR_GLCt: transport of D-Glucuronate Etravarine Dihydroxylated Glucuronide | Etravarine Dihydroxylated Glucuronide [extracellular space] → Etravarine Dihydroxylated Glucuronide [cytosol] | several | - | 657322.3.2403_58.peg | -
DOH_ETRte: beta-glucuronidase reaction product export Etravarine Dihydroxylated (M4  M5  M6) | Etravarine Dihydroxylated (M4, M5, M6) [cytosol] → Etravarine Dihydroxylated (M4, M5, M6) [extracellular space] | several | - | - | -
DOH_VCZ_GLCt: transport of D-Glucuronate Dihydroxyvoriconazole Glucuronide | Dihydroxyvoriconazole Glucuronide [extracellular space] → Dihydroxyvoriconazole Glucuronide [cytosol] | several | - | 657322.3.2403_58.peg | -
DOH_VCZte: beta-glucuronidase reaction product export Dihydroxyvoriconazole | Dihydroxyvoriconazole [cytosol] → Dihydroxyvoriconazole [extracellular space] | several | - | - | -
DXO_GLCt: transport of D-Glucuronate Dextrorphan O-Glucuronide | Dextrorphan O-Glucuronide [extracellular space] → Dextrorphan O-Glucuronide [cytosol] | several | - | 657322.3.2403_58.peg | -
DXOte: beta-glucuronidase reaction product export Dextrorphan | Dextrorphan [cytosol] → Dextrorphan [extracellular space] | several | - | - | -
D_LACt2: D-Lactate Transport via Proton Symport | H+ [extracellular space] + D-lactate [extracellular space] ⇌ H+ [cytosol] + D-lactate [cytosol] | several | - | - | -
EFV_GLCt: transport of D-Glucuronate Efavirenz Glucuronide | Efavirenz Glucuronide [extracellular space] → Efavirenz Glucuronide [cytosol] | several | - | 657322.3.2403_58.peg | -
EFVte: beta-glucuronidase reaction product export Efavirenz | Efavirenz [cytosol] → Efavirenz [extracellular space] | several | - | - | -
ELTR_GLCt: transport of D-Glucuronate Eltrombopag Glucuronide (M2) | Eltrombopag Glucuronide (M2) [extracellular space] → Eltrombopag Glucuronide (M2) [cytosol] | several | - | 657322.3.2403_58.peg | -
ELTR_M3t: transport of D-Glucuronate Eltrombopag M3 (Glucuronide Conjugate) | Eltrombopag M3 (Glucuronide Conjugate) [extracellular space] → Eltrombopag M3 (Glucuronide Conjugate) [cytosol] | several | - | 657322.3.2403_58.peg | -
ELTR_M4t: transport of D-Glucuronate Eltrombopag M4 (Glucuronide Conjugate) | Eltrombopag M4 (Glucuronide Conjugate) [extracellular space] → Eltrombopag M4 (Glucuronide Conjugate) [cytosol] | several | - | 657322.3.2403_58.peg | -
ELTRte: beta-glucuronidase reaction product export Eltrombopag | Eltrombopag [cytosol] → Eltrombopag [extracellular space] | several | - | - | -
ESTRADIOLte: beta-glucuronidase reaction product export estradiol | Estradiol c [cytosol] → Estradiol c [extracellular space] | several | - | - | -
ESTRADIOLup: Transport of estradiol-17-glucuronide | 17beta-estradiol 3-glucosiduronic acid [extracellular space] → 17beta-estradiol 3-glucosiduronic acid [cytosol] | several | - | 657322.3.2403_58.peg | -
ESTRIOLte: beta-glucuronidase reaction product export estriol | Estriol c [cytosol] → Estriol c [extracellular space] | several | - | - | -
ESTRONEt: beta-glucuronidase reaction product export estrone | Estrone cytosol [cytosol] → Estrone cytosol [extracellular space] | several | - | - | -
ESTRONEup: Transport of Estrone-3-glucuronide | estrone 3-glucosiduronic acid [extracellular space] → estrone 3-glucosiduronic acid [cytosol] | several | - | 657322.3.2403_58.peg | -
ETHSO3abc: ethanesulfonate transport via ABC system | ATP [cytosol] + ethanesulfonate [extracellular space] + H2O [cytosol] → ADP [cytosol] + ethanesulfonate [cytosol] + H+ [cytosol] + phosphate [cytosol] | several | - | unknown gene and g.2830.peg.2433 and unknown gene | -
ETOHt2r: ethanol reversible transport via proton symport | Ethanol [extracellular space] + H+ [extracellular space] ⇌ Ethanol [cytosol] + H+ [cytosol] | several | - | - | -
EZTMB_GLCt: transport of D-Glucuronate Ezetimibe Glucuronide | Ezetimibe Glucuronide [extracellular space] → Ezetimibe Glucuronide [cytosol] | several | - | 657322.3.2403_58.peg | -
EZTMBte: beta-glucuronidase reaction product export Ezetimibe | Ezetimibe [cytosol] → Ezetimibe [extracellular space] | several | - | - | -
FE2abc: iron (II) transport via ABC system | ATP [cytosol] + Fe2+ [extracellular space] + H2O [cytosol] → ADP [cytosol] + Fe2+ [cytosol] + H+ [cytosol] + phosphate [cytosol] | several | - | g.2830.peg.2311 or g.2830.peg.1889 | -
FE3abc: iron (III) transport via ABC system | ATP [cytosol] + Fe3+ [extracellular space] + H2O [cytosol] → ADP [cytosol] + Fe3+ [cytosol] + H+ [cytosol] + phosphate [cytosol] | several | 3.6.3.30 | - | -
FECRMabc: Ferrichrome transport via ABC module | ATP [cytosol] + Ferrichrome [extracellular space] + H2O [cytosol] → ADP [cytosol] + Ferrichrome [cytosol] + H+ [cytosol] + phosphate [cytosol] | several | - | g.2830.peg.246 and unknown gene and g.2830.peg.471 | -
FORt: formate transport via diffusion | Formate [extracellular space] ⇌ Formate [cytosol] | several | - | - | -
FRUpts: D-fructose transport via PEP:Pyr PTS | D-Fructose [extracellular space] + Phosphoenolpyruvate [cytosol] → D-Fructose 1-phosphate [cytosol] + Pyruvate [cytosol] | several | - | g.2830.peg.1090 and (g.2830.peg.2000 or g.2830.peg.358) and g.2830.peg.1090 and (g.2830.peg.2874 or g.2830.peg.11) and g.2830.peg.1090 | -
FUMt2r: fumarate reversible transport via symport | Fumarate [extracellular space] + H+ [extracellular space] ⇌ Fumarate [cytosol] + H+ [cytosol] | several | - | g.2830.peg.1651 or g.2830.peg.2381 or g.2830.peg.1025 or g.2830.peg.2995 or g.2830.peg.1885 | -
FVSGLUCt: transport of D-Glucuronate fluvstatin-glucuronide | fluvstatin-glucuronide [extracellular space] → fluvstatin-glucuronide [cytosol] | several | - | 657322.3.2403_58.peg | -
FVSTETGLUt: transport of D-Glucuronate des-isopropyl-dihydro-fluvastatin-tetranor-glucuronide | des-isopropyl-dihydro-fluvastatin-tetranor-glucuronide [extracellular space] → des-isopropyl-dihydro-fluvastatin-tetranor-glucuronide [cytosol] | several | - | 657322.3.2403_58.peg | -
FVSTETte: beta-glucuronidase reaction product export des-isopropyl-dihydro-fluvastatin-tetranor | des-isopropyl-dihydro-fluvastatin-tetranor [cytosol] → des-isopropyl-dihydro-fluvastatin-tetranor [extracellular space] | several | - | - | -
FVSte: beta-glucuronidase reaction product export fluvastatin | fluvastatin [cytosol] → fluvastatin [extracellular space] | several | - | - | -
GALTpts: Galactitol transport via PEP:Pyr PTS | galactitol [extracellular space] + Phosphoenolpyruvate [cytosol] → Galactitol 1-phosphate [cytosol] + Pyruvate [cytosol] | several | - | unknown gene and (g.2830.peg.11 or g.2830.peg.2874) and (g.2830.peg.2000 or g.2830.peg.358) and unknown genes | -
GALURt2r: galacturonate transport in via proton symport | D-Galacturonate [cytosol] + H+ [cytosol] ⇌ D-Galacturonate [extracellular space] + H+ [extracellular space] | several | - | - | -
GALabc: D-galactose transport via ABC system | ATP [cytosol] + D-Galactose [extracellular space] + H2O [cytosol] → ADP [cytosol] + D-Galactose [cytosol] + H+ [cytosol] + phosphate [cytosol] | several | 3.6.3.17 | g.2830.peg.2047 and g.2830.peg.2890 and g.2830.peg.2183 | -
GALt1r: Galactose Transport (Uniport) | D-Galactose [extracellular space] ⇌ D-Galactose [cytosol] | several | - | 657322.3.2623_11.peg or 657322.3.537_11.peg | -
GAMpts: D-glucosamine transport via PEP:Pyr PTS | D-Glucosamine [extracellular space] + Phosphoenolpyruvate [cytosol] → D-Glucosamine 6-phosphate [cytosol] + Pyruvate [cytosol] | several | - | (g.2830.peg.2000 or g.2830.peg.358) and (g.2830.peg.11 or g.2830.peg.2874) | -
GLC3MEACPt: transport of D-Glucuronate glucuronide-conjugate of 3-methoxy-acetaminophen | glucuronide-conjugate of 3-methoxy-acetaminophen [extracellular space] → glucuronide-conjugate of 3-methoxy-acetaminophen [cytosol] | several | - | 657322.3.2403_58.peg | -
GLCURt2r: glucuronate transport in via proton symport | D-glucuronate [extracellular space] + H+ [extracellular space] ⇌ D-glucuronate [cytosol] + H+ [cytosol] | several | - | - | -
GLCabc: D-glucose transport via ABC system | ATP [cytosol] + D-glucose [extracellular space] + H2O [cytosol] → ADP [cytosol] + D-glucose [cytosol] + H+ [cytosol] + phosphate [cytosol] | several | 3.6.3.17 | (unknown gene and g.2830.peg.1478 and g.2830.peg.1340) or g.2830.peg.2249 | -
GLCpts: D-glucose transport via PEP:Pyr PTS | D-glucose [extracellular space] + Phosphoenolpyruvate [cytosol] → D-Glucose 6-phosphate [cytosol] + Pyruvate [cytosol] | several | - | unknown genes and g.2830.peg.726) or (unknown gene and (g.2830.peg.2874 or g.2830.peg.11) and (g.2830.peg.358 or g.2830.peg.2000) and unknown gene and g.2830.peg.726) or (g.2830.peg.2048 and g.2830.peg.2048) | -
GLTMN_GLCt: transport of D-Glucuronate Galantamine Glucuronide | Galantamine Glucuronide [extracellular space] → Galantamine Glucuronide [cytosol] | several | - | 657322.3.2403_58.peg | -
GLTMNte: beta-glucuronidase reaction product export Galantamine | Galantamine [cytosol] → Galantamine [extracellular space] | several | - | - | -
GLUt2r: L-glutamate transport via proton symport, reversible | L-glutamate [extracellular space] + H+ [extracellular space] ⇌ L-glutamate [cytosol] + H+ [cytosol] | several | - | g.2830.peg.2262 | -
GLYASNabc: Glycyl-L-asparagine transport via ABC system | ATP [cytosol] + Glycyl-L-asparagine [extracellular space] + H2O [cytosol] → ADP [cytosol] + Glycyl-L-asparagine [cytosol] + H+ [cytosol] + phosphate [cytosol] | several | - | (g.2830.peg.1163 or g.2830.peg.2172) or (g.2830.peg.1431 or g.2830.peg.2691) or (g.2830.peg.2712 or g.2830.peg.1870) or (g.2830.peg.1907 or g.2830.peg.2684 or g.2830.peg.2468) | -
GLYASPabc: Glycyl-L-aspartate transport via ABC system | ATP [cytosol] + Glycyl-L-aspartate [extracellular space] + H2O [cytosol] → ADP [cytosol] + Glycyl-L-aspartate [cytosol] + H+ [cytosol] + phosphate [cytosol] | several | - | (g.2830.peg.2172 or g.2830.peg.1163) or (g.2830.peg.1431 or g.2830.peg.2691) or (g.2830.peg.2712 or g.2830.peg.1870) or (g.2830.peg.2468 or g.2830.peg.2684 or g.2830.peg.1907) | -
GLYCYSabc: Gly-Cys ABC transporter | ATP [cytosol] + Gly-Cys [extracellular space] + H2O [cytosol] → ADP [cytosol] + Gly-Cys [cytosol] + H+ [cytosol] + phosphate [cytosol] | several | - | (g.2830.peg.1163 or g.2830.peg.2172) or (g.2830.peg.1431 or g.2830.peg.2691) or (g.2830.peg.1870 or g.2830.peg.2712) or (g.2830.peg.2468 or g.2830.peg.2684 or g.2830.peg.1907) | -
GLYGLNabc: Glycyl-L-glutamine transport via ABC system | ATP [cytosol] + Glycyl-L-glutamine [extracellular space] + H2O [cytosol] → ADP [cytosol] + Glycyl-L-glutamine [cytosol] + H+ [cytosol] + phosphate [cytosol] | several | - | (g.2830.peg.2172 or g.2830.peg.1163) or (g.2830.peg.1431 or g.2830.peg.2691) or (g.2830.peg.2712 or g.2830.peg.1870) or (g.2830.peg.1907 or g.2830.peg.2684 or g.2830.peg.2468) | -
GLYGLUabc: Glycyl-L-glutamate transport via ABC system | ATP [cytosol] + Glycyl-L-glutamate [extracellular space] + H2O [cytosol] → ADP [cytosol] + Glycyl-L-glutamate [cytosol] + H+ [cytosol] + phosphate [cytosol] | several | - | (g.2830.peg.1163 or g.2830.peg.2172) or (g.2830.peg.2691 or g.2830.peg.1431) or (g.2830.peg.2712 or g.2830.peg.1870) or (g.2830.peg.2684 or g.2830.peg.1907 or g.2830.peg.2468) | -
GLYLEUPEPT1tc: Transport of Glycylleucine by the Apical Pept1 Amino Acid Transporters | Glycylleucine [extracellular space] + H+ [extracellular space] → Glycylleucine [cytosol] + H+ [cytosol] | several | - | (g.2830.peg.2172 or g.2830.peg.1163) or (g.2830.peg.2691 or g.2830.peg.1431) or (g.2830.peg.2712 or g.2830.peg.1870) or (g.2830.peg.2468 or g.2830.peg.1907 or g.2830.peg.2684) | -
GLYMETabc: Glycyl-L-methionine transport via ABC system | ATP [cytosol] + Glycyl-L-methionine [extracellular space] + H2O [cytosol] → ADP [cytosol] + Glycyl-L-methionine [cytosol] + H+ [cytosol] + phosphate [cytosol] | several | - | (g.2830.peg.1163 or g.2830.peg.2172) or (g.2830.peg.2691 or g.2830.peg.1431) or (g.2830.peg.2712 or g.2830.peg.1870) or (g.2830.peg.2468 or g.2830.peg.1907 or g.2830.peg.2684) | -
GLYPHEabc: Glycyl-L-phenylalanine transport via ABC system | ATP [cytosol] + Glycylphenylalanine [extracellular space] + H2O [cytosol] → ADP [cytosol] + Glycylphenylalanine [cytosol] + H+ [cytosol] + phosphate [cytosol] | several | - | (g.2830.peg.2172 or g.2830.peg.1163) or (g.2830.peg.1431 or g.2830.peg.2691) or (g.2830.peg.1870 or g.2830.peg.2712) or (g.2830.peg.2684 or g.2830.peg.1907 or g.2830.peg.2468) | -
GLYPROabc: Glycyl-L-proline transport via ABC system | ATP [cytosol] + Glycylproline [extracellular space] + H2O [cytosol] → ADP [cytosol] + Glycylproline [cytosol] + H+ [cytosol] + phosphate [cytosol] | several | - | (g.2830.peg.2172 or g.2830.peg.1163) or (g.2830.peg.1431 or g.2830.peg.2691) or (g.2830.peg.1870 or g.2830.peg.2712) or (g.2830.peg.2684 or g.2830.peg.1907 or g.2830.peg.2468) | -
GLYTYRabc: Glycyl-L-tyrosine transport via ABC system | ATP [cytosol] + Glycyl-L-tyrosine [extracellular space] + H2O [cytosol] → ADP [cytosol] + Glycyl-L-tyrosine [cytosol] + H+ [cytosol] + phosphate [cytosol] | several | - | (g.2830.peg.1163 or g.2830.peg.2172) or (g.2830.peg.2691 or g.2830.peg.1431) or (g.2830.peg.1870 or g.2830.peg.2712) or (g.2830.peg.2468 or g.2830.peg.2684 or g.2830.peg.1907) | -
GMFL_GLCt: transport of D-Glucuronate Gemfibrozil 1-O-Beta-Glucuronide | Gemfibrozil 1-O-Beta-Glucuronide [extracellular space] → Gemfibrozil 1-O-Beta-Glucuronide [cytosol] | several | - | 657322.3.2403_58.peg | -
GMFL_MIII_GLCt: transport of D-Glucuronate M3 Glucuronide | M3 Glucuronide [extracellular space] → M3 Glucuronide [cytosol] | several | - | 657322.3.2403_58.peg | -
GMFL_MIIIte: beta-glucuronidase reaction product export Gemfibrozil M3 (Benzoic Acid Metabolite) | Gemfibrozil M3 (Benzoic Acid Metabolite) [cytosol] → Gemfibrozil M3 (Benzoic Acid Metabolite) [extracellular space] | several | - | - | -
GMFL_MII_GLCt: transport of D-Glucuronate M2 Glucuronide | M2 Glucuronide [extracellular space] → M2 Glucuronide [cytosol] | several | - | 657322.3.2403_58.peg | -
GMFL_MIIte: beta-glucuronidase reaction product export Gemfibrozil M2 (Benzyl Alcohol Metabolite) | Gemfibrozil M2 (Benzyl Alcohol Metabolite) [cytosol] → Gemfibrozil M2 (Benzyl Alcohol Metabolite) [extracellular space] | several | - | - | -
GMFL_MI_GLCt: transport of D-Glucuronate M1 Glucuronide | M1 Glucuronide [extracellular space] → M1 Glucuronide [cytosol] | several | - | 657322.3.2403_58.peg | -
GMFL_MIte: beta-glucuronidase reaction product export Gemfibrozil M1 (4-Ring Hydroxylated Metabolite) | Gemfibrozil M1 (4-Ring Hydroxylated Metabolite) [cytosol] → Gemfibrozil M1 (4-Ring Hydroxylated Metabolite) [extracellular space] | several | - | - | -
GMFLte: beta-glucuronidase reaction product export Gemfibrozil | Gemfibrozil [cytosol] → Gemfibrozil [extracellular space] | several | - | - | -
GTACMPt: transport of D-Glucuronate glucuronide-thiomethyl-acetaminophen conjugate | glucuronide-thiomethyl-acetaminophen conjugate [extracellular space] → glucuronide-thiomethyl-acetaminophen conjugate [cytosol] | several | - | 657322.3.2403_58.peg | -
GUAt2: guanine transport in via proton symport | Guanine [extracellular space] + H+ [extracellular space] → Guanine [cytosol] + H+ [cytosol] | several | - | - | -
H2Ot: H2O Transport via Diffusion | H2O [extracellular space] ⇌ H2O [cytosol] | several | - | - | -
H2St: h2s transport (diffusion) | Hydrogen sulfide [extracellular space] ⇌ Hydrogen sulfide [cytosol] | several | - | - | -
HEXSabc: hexanesulfonate transport via ABC system | ATP [cytosol] + H2O [cytosol] + hexanesulfonate [extracellular space] → ADP [cytosol] + H+ [cytosol] + hexanesulfonate [cytosol] + phosphate [cytosol] | several | - | unknown gene and g.2830.peg.2433 and unknown gene | -
HG2abc: Mercury (Hg+2) ABC transporter | ATP [cytosol] + H2O [cytosol] + Hg2+ [cytosol] → ADP [cytosol] + H+ [cytosol] + Hg2+ [extracellular space] + phosphate [cytosol] | several | - | g.2830.peg.265 or g.2830.peg.1909 or g.2830.peg.2935 | -
HISt2r: L-histidine reversible transport via proton symport | H+ [extracellular space] + L-histidine [extracellular space] ⇌ H+ [cytosol] + L-histidine [cytosol] | several | - | - | -
HST_37_DIGLCt: transport of D-Glucuronate Hesperetin 3 7-Diglucuronide | Hesperetin 3,7-Diglucuronide [extracellular space] → Hesperetin 3,7-Diglucuronide [cytosol] | several | - | 657322.3.2403_58.peg | -
HST_3GLC_7St: transport of D-Glucuronate Hesperetin 3-O-Glucuronide 7-Sulfate | Hesperetin 3-O-Glucuronide 7-Sulfate [extracellular space] → Hesperetin 3-O-Glucuronide 7-Sulfate [cytosol] | several | - | 657322.3.2403_58.peg | -
HST_3_Ste: beta-glucuronidase reaction product export Hesperetin 3-O-Sulfate | Hesperetin 3-O-Sulfate [cytosol] → Hesperetin 3-O-Sulfate [extracellular space] | several | - | - | -
HST_7GLC_3St: transport of D-Glucuronate Hesperetin 7-O-Glucuronide 3-Sulfate | Hesperetin 7-O-Glucuronide 3-Sulfate [extracellular space] → Hesperetin 7-O-Glucuronide 3-Sulfate [cytosol] | several | - | 657322.3.2403_58.peg | -
HST_7_Ste: beta-glucuronidase reaction product export Hesperetin 7-O-Sulfate | Hesperetin 7-O-Sulfate [cytosol] → Hesperetin 7-O-Sulfate [extracellular space] | several | - | - | -
HSTte: beta-glucuronidase reaction product export Hesperetin | Hesperetin [cytosol] → Hesperetin [extracellular space] | several | - | - | -
HYXNt: Hypoxanthine Transport | Hypoxanthine [extracellular space] ⇌ Hypoxanthine [cytosol] | several | - | g.2830.peg.2397 | -
IBUPGLUCt: transport of D-Glucuronate ibuprofen acyl glucuronide | ibuprofen acyl glucuronide [extracellular space] → ibuprofen acyl glucuronide [cytosol] | several | - | 657322.3.2403_58.peg | -
IBUP_Ste: beta-glucuronidase reaction product export ibuprofen-S | ibuprofen-S [cytosol] → ibuprofen-S [extracellular space] | several | - | - | -
ILEabc: L-isoleucine transport via ABC system | ATP [cytosol] + H2O [cytosol] + L-isoleucine [extracellular space] → ADP [cytosol] + H+ [cytosol] + L-isoleucine [cytosol] + phosphate [cytosol] | several | - | 657322.3.1162_24.peg or 657322.3.1163_25.peg or 657322.3.1164_26.peg or 657322.3.1165_23.peg or 657322.3.1166_22.peg | -
ILEt2r: L-isoleucine reversible transport via proton symport | H+ [extracellular space] + L-isoleucine [extracellular space] ⇌ H+ [cytosol] + L-isoleucine [cytosol] | several | - | g.2830.peg.1368 | -
ILEt4: Transport of L-Isoleucine  via Sodium Symport | L-isoleucine [extracellular space] + Sodium [extracellular space] → L-isoleucine [cytosol] + Sodium [cytosol] | several | - | 657322.3.278_27.peg | -
IMN_GLCt: transport of D-Glucuronate Indomethacin Glucuronide | Indomethacin Glucuronide [extracellular space] → Indomethacin Glucuronide [cytosol] | several | - | 657322.3.2403_58.peg | -
IMNte: beta-glucuronidase reaction product export Indomethacin | Indomethacin [cytosol] → Indomethacin [extracellular space] | several | - | - | -
INULINabc: Inulin import through ABC transport system | ATP [cytosol] + H2O [cytosol] + Chicory inulin [extracellular space] → ADP [cytosol] + H+ [cytosol] + Chicory inulin [cytosol] + phosphate [cytosol] | several | - | - | -
INV_M1t: transport of D-Glucuronate Indanyl Glucuronide M1 | Indanyl Glucuronide M1 [extracellular space] → Indanyl Glucuronide M1 [cytosol] | several | - | 657322.3.2403_58.peg | -
INVte: beta-glucuronidase reaction product export Indinavir | Indinavir [cytosol] → Indinavir [extracellular space] | several | - | - | -
ISETACabc: isethionate transport via ABC system | ATP [cytosol] + H2O [cytosol] + Isethionic acid [extracellular space] → ADP [cytosol] + H+ [cytosol] + Isethionic acid [cytosol] + phosphate [cytosol] | several | - | unknown genes and g.2830.peg.2433 | -
ISOSORBIDE_5MN_GLCt: transport of D-Glucuronate Isosorbide 5-Mononitrate 2-Beta-D-Glucuronide | Isosorbide 5-Mononitrate 2-Beta-D-Glucuronide [extracellular space] → Isosorbide 5-Mononitrate 2-Beta-D-Glucuronide [cytosol] | several | - | 657322.3.2403_58.peg | -
ISOSORBIDE_5MNte: beta-glucuronidase reaction product export Isosorbide 5-Mononitrate | Isosorbide 5-Mononitrate [cytosol] → Isosorbide 5-Mononitrate [extracellular space] | several | - | - | -
KPROFEN_GLCt: transport of D-Glucuronate Ketoprofen Glucuronide | Ketoprofen Glucuronide [extracellular space] → Ketoprofen Glucuronide [cytosol] | several | - | 657322.3.2403_58.peg | -
KPROFENte: beta-glucuronidase reaction product export Ketoprofen (2-(3-Benzoylphenyl)Propionic Acid) | Ketoprofen (2-(3-Benzoylphenyl)Propionic Acid) [cytosol] → Ketoprofen (2-(3-Benzoylphenyl)Propionic Acid) [extracellular space] | several | - | - | -
LACTLt: Lactulose transport via proton symport | H+ [extracellular space] + Lactulose [extracellular space] ⇌ H+ [cytosol] + Lactulose [cytosol] | several | - | 657322.3.2623_11.peg or 657322.3.537_11.peg | -
LCYSTabc: L-cysteate transport via ABC system | L-cysteate(1-) [extracellular space] + ATP [cytosol] + H2O [cytosol] → L-cysteate(1-) [cytosol] + ADP [cytosol] + H+ [cytosol] + phosphate [cytosol] | several | - | unknown genes and g.2830.peg.2433 | -
LEUabc: L-leucine transport via ABC system | ATP [cytosol] + H2O [cytosol] + L-leucine [extracellular space] → ADP [cytosol] + H+ [cytosol] + L-leucine [cytosol] + phosphate [cytosol] | several | - | 657322.3.1162_24.peg or 657322.3.1163_25.peg or 657322.3.1164_26.peg or 657322.3.1165_23.peg or 657322.3.1166_22.peg | -
LEUt2r: L-leucine reversible transport via proton symport | H+ [extracellular space] + L-leucine [extracellular space] ⇌ H+ [cytosol] + L-leucine [cytosol] | several | - | g.2830.peg.1368 | -
LEUt4: Transport of L-Leucine via Sodium Symport | L-leucine [extracellular space] + Sodium [extracellular space] → L-leucine [cytosol] + Sodium [cytosol] | several | - | 657322.3.278_27.peg | -
LST4EXPte: beta-glucuronidase reaction product export Losartan-E3174/ losartan-M6 | Losartan-E3174/ losartan-M6 [cytosol] → Losartan-E3174/ losartan-M6 [extracellular space] | several | - | - | -
LSTN1GLUCt: transport of D-Glucuronate Losartan-N1-glucuronide | Losartan-N1-glucuronide [extracellular space] → Losartan-N1-glucuronide [cytosol] | several | - | 657322.3.2403_58.peg | -
LSTNM4t: transport of D-Glucuronate Losartan-M4 (glucuronide derivative) | Losartan-M4 (glucuronide derivative) [extracellular space] → Losartan-M4 (glucuronide derivative) [cytosol] | several | - | 657322.3.2403_58.peg | -
LSTNM7t: transport of D-Glucuronate Losartan-N2-glucuronide / Losartan-M7 | Losartan-N2-glucuronide / Losartan-M7 [extracellular space] → Losartan-N2-glucuronide / Losartan-M7 [cytosol] | several | - | 657322.3.2403_58.peg | -
LSTNte: beta-glucuronidase reaction product export Losartan | Losartan [cytosol] → Losartan [extracellular space] | several | - | - | -
LYSabc: L-lysine transport via ABC system | ATP [cytosol] + H2O [cytosol] + L-lysine [extracellular space] → ADP [cytosol] + H+ [cytosol] + L-lysine [cytosol] + phosphate [cytosol] | several | 3.6.3.21 | 657322.3.1677_26.peg | -
LYSt2r: L-lysine reversible transport via proton symport | H+ [extracellular space] + L-lysine [extracellular space] ⇌ H+ [cytosol] + L-lysine [cytosol] | several | - | 657322.3.316_24.peg or 657322.3.317_23.peg | -
MALTHXabc: maltohexaose transport via ABC system | ATP [cytosol] + H2O [cytosol] + Maltohexaose [extracellular space] → ADP [cytosol] + H+ [cytosol] + Maltohexaose [cytosol] + phosphate [cytosol] | several | - | g.2830.peg.1768 or g.2830.peg.1614 | -
MALTTRabc: Maltotriose transport via ABC system | ATP [cytosol] + H2O [cytosol] + maltotriose [extracellular space] → ADP [cytosol] + H+ [cytosol] + maltotriose [cytosol] + phosphate [cytosol] | several | 3.6.3 | unknown genes and g.2830.peg.1614 and g.2830.peg.1768 | -
MALTabc: maltose transport via ABC system | ATP [cytosol] + H2O [cytosol] + Maltose [extracellular space] → ADP [cytosol] + H+ [cytosol] + Maltose [cytosol] + phosphate [cytosol] | several | 3.6.3.19 | (unknown gene and g.2830.peg.1478 and g.2830.peg.1340) or g.2830.peg.2249 or (g.2830.peg.1768 and g.2830.peg.1614 and unknown gene) | -
MALTpts: maltose transport via PEP:Pyr PTS | Maltose [extracellular space] + Phosphoenolpyruvate [cytosol] → Maltose 6-phosphate [cytosol] + Pyruvate [cytosol] | several | - | g.2830.peg.2048 and (g.2830.peg.2874 or g.2830.peg.11) and (g.2830.peg.2000 or g.2830.peg.358) and g.2830.peg.2048 | -
MANTRabc: mannotriose transport via ABC transporter | ATP [cytosol] + H2O [cytosol] + mannotriose (beta-1,4) [extracellular space] → ADP [cytosol] + H+ [cytosol] + mannotriose (beta-1,4) [cytosol] + phosphate [cytosol] | several | - | - | -
MANpts: D-mannose transport via PEP:Pyr PTS | D-Mannose [extracellular space] + Phosphoenolpyruvate [cytosol] → D-Mannose 6-phosphate [cytosol] + Pyruvate [cytosol] | several | - | unknown gene and (g.2830.peg.2000 or g.2830.peg.358) and unknown gene and (g.2830.peg.2874 or g.2830.peg.11) and unknown gene | -
MDZGLCt: transport of D-Glucuronate Midazolam-glucuronide | Midazolam-Glucuronide [extracellular space] → Midazolam-Glucuronide [cytosol] | several | - | 657322.3.2403_58.peg | -
MDZ_GLCt: transport of D-Glucuronate Midazolam Glucuronide | Midazolam Glucuronide [extracellular space] → Midazolam Glucuronide [cytosol] | several | - | 657322.3.2403_58.peg | -
MDZte: beta-glucuronidase reaction product export Midazolam | Midazolam [cytosol] → Midazolam [extracellular space] | several | - | - | -
MELIBt2r: Melibiose transport in via symport, reversible | H+ [extracellular space] + Melibiose [extracellular space] ⇌ H+ [cytosol] + Melibiose [cytosol] | several | - | g.2830.peg.1990 | -
MEOHt2: Methanol Diffusion | methanol [extracellular space] ⇌ methanol [cytosol] | several | - | - | -
METALAabc: L-methionyl-L-alanine transport via ABC system | ATP [cytosol] + H2O [cytosol] + L-methionyl-L-alanine [extracellular space] → ADP [cytosol] + H+ [cytosol] + L-methionyl-L-alanine [cytosol] + phosphate [cytosol] | several | - | (g.2830.peg.2172 or g.2830.peg.1163) or (g.2830.peg.1431 or g.2830.peg.2691) or (g.2830.peg.1870 or g.2830.peg.2712) or (g.2830.peg.2684 or g.2830.peg.1907 or g.2830.peg.2468) | -
METDabc: D-methionine transport via ABC system | ATP [cytosol] + H2O [cytosol] + D-Methionine [extracellular space] → ADP [cytosol] + H+ [cytosol] + D-Methionine [cytosol] + phosphate [cytosol] | several | - | g.2830.peg.2253 and g.2830.peg.2205 and unknown gene | -
METSOX1abc: L-methionine S-oxide transport via ABC system | ATP [cytosol] + H2O [cytosol] + L-Methionine Sulfoxide [extracellular space] → ADP [cytosol] + H+ [cytosol] + L-Methionine Sulfoxide [cytosol] + phosphate [cytosol] | several | - | unknown gene and g.2830.peg.2253 and g.2830.peg.2205 | -
METSOX2abc: L-methionine R-oxide transport via ABC system | ATP [cytosol] + H2O [cytosol] + L-methionine-R-sulfoxide [extracellular space] → ADP [cytosol] + H+ [cytosol] + L-methionine-R-sulfoxide [cytosol] + phosphate [cytosol] | several | - | unknown gene and g.2830.peg.2253 and g.2830.peg.2205 | -
METabc: L-methionine transport via ABC system | ATP [cytosol] + H2O [cytosol] + L-methionine [extracellular space] → ADP [cytosol] + H+ [cytosol] + L-methionine [cytosol] + phosphate [cytosol] | several | - | 657322.3.3049_23.peg or 657322.3.315_23.peg or 657322.3.323_25.peg or 657322.3.325_24.peg | -
MISO_GLCt: transport of D-Glucuronate Misonidazole Glucuronide | Misonidazole Glucuronide [extracellular space] → Misonidazole Glucuronide [cytosol] | several | - | 657322.3.2403_58.peg | -
MISOte: beta-glucuronidase reaction product export Misonidazole | Misonidazole [cytosol] → Misonidazole [extracellular space] | several | - | - | -
MK8t: Menaquinone Secretion/ Uptake (Menaquinone 8) | Menaquinone 8 [cytosol] ⇌ Menaquinone 8 [extracellular space] | several | - | - | -
MMAt2e: Facilitated Diffusion via Aquaporin into Extracellular Space | methylammonium [cytosol] ⇌ methylammonium [extracellular space] | several | - | - | -
MNLpts: mannitol transport via PEP:Pyr PTS | D-Mannitol [extracellular space] + Phosphoenolpyruvate [cytosol] → D-Mannitol 1-phosphate [cytosol] + Pyruvate [cytosol] | several | - | g.2830.peg.2940 and g.2830.peg.2940 and (g.2830.peg.358 or g.2830.peg.2000) and unknown gene and (g.2830.peg.2874 or g.2830.peg.11) | -
MNt2: manganese transport in via proton symport | H+ [extracellular space] + Mn2+ [extracellular space] → H+ [cytosol] + Mn2+ [cytosol] | several | - | - | -
MOPSabc: MOPS transport via ABC system | ATP [cytosol] + H2O [cytosol] + 3-(n-Morpholino)Propanesulfonic Acid [extracellular space] → ADP [cytosol] + H+ [cytosol] + 3-(n-Morpholino)Propanesulfonic Acid [cytosol] + phosphate [cytosol] | several | - | unknown gene and g.2830.peg.2433 and unknown gene | -
MRPHN_3GLCt: transport of D-Glucuronate Morphine 3-Glucuronide | Morphine 3-Glucuronide [extracellular space] → Morphine 3-Glucuronide [cytosol] | several | - | 657322.3.2403_58.peg | -
MRPHN_6GLCt: transport of D-Glucuronate Morphine 6-Glucuronide | Morphine 6-Glucuronide [extracellular space] → Morphine 6-Glucuronide [cytosol] | several | - | 657322.3.2403_58.peg | -
MRPHNte: beta-glucuronidase reaction product export Morphine | Morphine [cytosol] → Morphine [extracellular space] | several | - | - | -
MSO3abc: methanesulfonate transport via ABC system (periplasm) | ATP [cytosol] + H2O [cytosol] + methanesulfonate [extracellular space] → ADP [cytosol] + H+ [cytosol] + methanesulfonate [cytosol] + phosphate [cytosol] | several | - | unknown gene and g.2830.peg.2433 and unknown gene | -
MTZ_GLCt: transport of D-Glucuronate Metronidazole Beta-D-Glucuronide | Metronidazole Beta-D-Glucuronide [extracellular space] → Metronidazole Beta-D-Glucuronide [cytosol] | several | - | 657322.3.2403_58.peg | -
MTZte: beta-glucuronidase reaction product export Metronidazole | Metronidazole [cytosol] → Metronidazole [extracellular space] | several | - | - | -
NACt2r: Nicotinic acid transport by proton symport reversible | H+ [cytosol] + Nicotinate [cytosol] ⇌ H+ [extracellular space] + Nicotinate [extracellular space] | several | - | - | -
NAt3_1: Sodium Proton Antiporter (H:Na Is 1:1) | H+ [extracellular space] + Sodium [cytosol] ⇌ H+ [cytosol] + Sodium [extracellular space] | several | - | (g.2830.peg.694 or g.2830.peg.1316) or (unknown gene and (g.2830.peg.694 or g.2830.peg.1316)) | -
NH4tb: Transport of Ammonium ion | Ammonium [extracellular space] ⇌ Ammonium [cytosol] | several | 3.2.1.18 | - | -
NSLDP_M5_GLCt: transport of D-Glucuronate Nisoldipine (M5) Glucuronide | Nisoldipine (M5) Glucuronide [extracellular space] → Nisoldipine (M5) Glucuronide [cytosol] | several | - | 657322.3.2403_58.peg | -
NSLDP_M5te: beta-glucuronidase reaction product export Nisoldipine (M5) | Nisoldipine (M5) [cytosol] → Nisoldipine (M5) [extracellular space] | several | - | - | -
NVERP_GLCt: transport of D-Glucuronate Norverapamil Glucuronide | Norverapamil Glucuronide [extracellular space] → Norverapamil Glucuronide [cytosol] | several | - | 657322.3.2403_58.peg | -
NVERPte: beta-glucuronidase reaction product export Norverapamil | Norverapamil [cytosol] → Norverapamil [extracellular space] | several | - | - | -
N_OH_PHTN_GLCt: transport of D-Glucuronate N-Hydroxylated Phenacetin Glucuronide | N-Hydroxylated Phenacetin Glucuronide [extracellular space] → N-Hydroxylated Phenacetin Glucuronide [cytosol] | several | - | 657322.3.2403_58.peg | -
N_OH_PHTNte: beta-glucuronidase reaction product export N-Hydroxylated Phenacetin | N-Hydroxylated Phenacetin [cytosol] → N-Hydroxylated Phenacetin [extracellular space] | several | - | - | -